Urea cycle in Enterobacter cloacae EcWSU1
Subsystem of AGORA 1.03 Enterobacter cloacae EcWSU1, a genome-scale metabolic model of Enterobacter cloacae EcWSU1. It holds 7 reactions and 10 genes.

1. N-acetylglutamate synthase (ACGS), EC 2.3.1.1
   Acetyl-CoA + L-glutamate(1-) => N-acetyl-L-glutamate(2-) + CoA + H+  (cytosol)
   Genes: 1045856.3.peg.3525

2. Acetylornithine deacetylase, reversible (ACODAr)
   N(2)-acetyl-L-ornithine + H2O <=> acetate + Ornithine  (cytosol)
   Genes: g.23417.CDS.4376 or g.23417.CDS.2453

3. ornithine carbamoyltransferase (OCBT), EC 2.1.3.3
   Carbamoyl phosphate + Ornithine <=> L-citrulline + H+ + phosphate  (cytosol)
   Genes: g.23417.CDS.606 or g.23417.CDS.473

4. Ornithine Decarboxylase (ORNDC), EC 4.1.1.17
   H+ + Ornithine => CO2 + Putrescine  (cytosol)
   Genes: (g.23417.CDS.1502 or g.23417.CDS.3400) or g.23417.CDS.3202

5. Spermidine Synthase (SPMS), EC 2.5.1.16
   S-Adenosylmethioninamine + Putrescine => 5-Methylthioadenosine + H+ + Spermidine  (cytosol)
   Genes: g.23417.CDS.8

6. N-acetyl-g-glutamyl-phosphate reductase (AGPR), EC 1.2.1.38
   2-acetamido-5-oxopentanoate + NADP+ + phosphate <=> N-acetyl-L-gamma-glutamyl phosphate(3-) + H+ + NADPH  (cytosol)
   Genes: 1045856.3.peg.4298

7. L-Glutamate 5-Semialdehyde Dehydratase (Spontaneous) (G5SADs)
   L-Glutamate 5-semialdehyde => 1-Pyrroline-5-carboxylate + H2O + H+  (cytosol)
   Genes: unknown gene

Genes: 1045856.3.peg.3525, g.23417.CDS.4376, g.23417.CDS.2453, 1045856.3.peg.4298, g.23417.CDS.606, g.23417.CDS.473, g.23417.CDS.1502, g.23417.CDS.3400, g.23417.CDS.3202, g.23417.CDS.8